THF biosynthesis in an organism or community that the file does not name
Subsystem of Model Exported from COBRA Toolbox (emilpaulitz/PCM), a genome-scale metabolic model of an organism or community that the file does not name. It holds 6 reactions and 7 genes.

1. Tr_THF
   5,6,7,8-Tetrahydrofolate [cytosol] + THF biosynthesis ex-/import constraint [chloroplast] ⇌ 5,6,7,8-Tetrahydrofolate [chloroplast]

2. Folylpolyglutamate synthase, second glutamate, EC 6.3.2.17
   Adenosine 5-triphosphate + Glutamate + 2 H+, proton + 5,6,7,8-Tetrahydrofolate ⇌ Adenosine 5-diphosphate + Orthophosphate + THF-L-glutamate; Tetrahydropteroyldiglutamate;  (chloroplast)
   KEGG R00942

3. Folylpolyglutamate synthase, third glutamate, EC 6.3.2.17
   Adenosine 5-triphosphate + Glutamate + THF-L-glutamate; Tetrahydropteroyldiglutamate; ⇌ Adenosine 5-diphosphate + Orthophosphate + Tetrahydropteroyltri-L-glutamate  (chloroplast)
   KEGG R04241

4. chorismate:L-glutamine aminotransferase; 2.6.1.85
   Glutamine + H+, proton + Chorismate → Glutamate + 4-Amino-4-deoxychorismate  (chloroplast)
   KEGG R01716

5. 4-amino-4-deoxychorismate pyruvate-lyase; 4.1.3.38
   4-Amino-4-deoxychorismate → Pyruvate + H+, proton + 4-Aminobenzoate; p-ABA  (chloroplast)
   Genes: (At1g24807 and At2g29690 and At3g55870 and At5g57890) or (lcl_SMMG02000009.1_prot_KAA3462741.1_3236 and At2g29690 and At3g55870 and At5g57890) or (At1g25220 and At2g29690 and At3g55870 and At5g57890) or (At1g24807 and At2g29690 and At5g05730 and At5g57890) or (lcl_SMMG02000009.1_prot_KAA3462741.1_3236 and At2g29690 and At5g05730 and At5g57890) or (At1g25220 and At2g29690 and At5g05730 and At5g57890)
   KEGG R05553

6. p-ABA transporter, precursor for THF production
   4-Aminobenzoate; p-ABA [chloroplast] → 4-Aminobenzoate; p-ABA [cytosol] + THF biosynthesis ex-/import constraint [chloroplast]

Genes: At1g24807, At2g29690, At3g55870, At5g57890, lcl_SMMG02000009.1_prot_KAA3462741.1_3236, At1g25220, At5g05730